AGORA2 Escherichia coli 2862600: Sphingolipid metabolism
Organism: Escherichia coli 2862600
10 reactions and 8 genes.

1. N-Acetyl-D-galactosaminyl-(N-acetylneuraminyl)-D-galactosyl-D-glucosylceramide Hydrolase (AGAGGCERH)
   N-Acetyl-D-galactosaminyl-1,4-beta-N-acetylneuraminyl-2,3-alpha-D- galactosyl-1,4-beta-D-glucosylceramide + Water <-> N-acetylneuraminate + GA2  (cytosol)
   Genes: WP_000871504.1

2. (N-Acetylneuraminyl)-D-galactosyl-D-glucosylceramide hydrolase (DGALGCH)
   beta-D-Galactosyl-1,4-beta-D-glucosylceramide + N-acetylneuraminate <-> alpha-N-acetylneuraminosyl-(2->3)-beta-D-galactosyl-(1->4)-beta-D-glucosylceramide(1-) + Water  (cytosol)
   Genes: WP_000871504.1

3. beta-D-Galactosyl-1,4-beta-D-glucosylceramide galactohydrolase (BGBGCGH)
   beta-D-Galactosyl-1,4-beta-D-glucosylceramide + Water <-> D-Galactose + D-glucosyl-N-acylsphingosine  (cytosol)
   Genes: EC2862600_RS02950 or WP_001399966.1

4. beta-D-Galactosyl-1,4-beta-D-glucosylceramide galactohydrolase (BGSLGCGH)
   beta-D-Galactosyl-1,4-beta-D-glucosylceramide + Water <-> beta D-Galactose + D-glucosyl-N-acylsphingosine  (cytosol)
   Genes: EC2862600_RS02950 or WP_001399966.1

5. Sialidase, Cytosol (Neu2) (NEU21)
   N-acetylneuraminosyl-D-galactosyl-N-acetyl-D-galactosaminyl-(N-acetylneuraminosyl)-D-galactosyl-D-glucosylceramide dianion + Water -> N-acetylneuraminate + ganglioside GM1  (cytosol)
   Genes: WP_000871504.1

6. Serine C-Palmitoyltransferase (SERPT), EC 2.3.1.50
   proton + Palmitoyl-CoA (n-C16:0CoA) + L-serine -> (2S)-1-hydroxy-3-oxooctadecan-2-aminium + Carbon dioxide + Coenzyme A  (cytosol)
   Genes: WP_000184884.1
   KEGG R01281; MetaNetX MNXR104347

7. S-Adenosyl-L-Methionine:Methylethanolamine Phosphate N-Methyltransferase (r0788), EC 2.1.1.103
   N-methylethanolaminium phosphate(1-) + S-Adenosyl-L-methionine <-> Phosphodimethylethanolamine + S-Adenosyl-L-homocysteine + 2 proton  (cytosol)
   Genes: WP_000139046.1
   KEGG R06868; MetaNetX MNXR105385

8. S-Adenosyl-L-Methionine:Phosphodimethylethanolamine N-Methyltransferase (r0789), EC 2.1.1.103
   Phosphodimethylethanolamine + S-Adenosyl-L-methionine <-> S-Adenosyl-L-homocysteine + choline phosphate(1-)  (cytosol)
   Genes: WP_000139046.1
   KEGG R06869; MetaNetX MNXR105386

9. Sphingomyelin Phosphodiesterase (HMR_0795), EC 3.1.4.12
   Water + sphingomyelin betaine -> choline phosphate(1-) + N-acylsphingosine + proton  (cytosol)
   Genes: WP_001401484.1 or EC2862600_RS24530

10. Sphingomyelin Synthase (Homo Sapiens) (SMS)
   N-acylsphingosine + Phosphatidylcholine -> diglyceride + sphingomyelin betaine  (cytosol)
   Genes: WP_001400699.1
   MetaNetX MNXR104453

Genes: WP_000871504.1, EC2862600_RS02950, WP_001399966.1, WP_001401484.1, EC2862600_RS24530, WP_000184884.1, WP_001400699.1, WP_000139046.1